akk_GCF_023516715.1 (Zhangjyfree/fast-mic-manuscript): chitin degradation III (Serratia)
Organism: an organism or community that the file does not name
8 reactions and 10 genes.

- H2O + Chitobiose => 2 N-Acetyl-D-glucosamine in the cytosol. chitobiose N-acetylglucosaminohydrolase (EC 3.2.1.52), encoded by NZ_JAMGSI010000001_1_1160 or NZ_JAMGSI010000001_1_1172 or NZ_JAMGSI010000001_1_479 or NZ_JAMGSI010000001_1_765 or NZ_JAMGSI010000001_1_766 or NZ_JAMGSI010000002_1_1042 or NZ_JAMGSI010000002_1_237 or NZ_JAMGSI010000002_1_414 or NZ_JAMGSI010000002_1_602 or NZ_JAMGSI010000002_1_712.
- H2O + GA2 => LacCer + N-Acetyl-D-chondrosamine in the cytosol. beta-D-Galactosyl-1,4-beta-D-glucosylceramide N-acetylhexosaminohydrolase (EC 3.2.1.52), encoded by NZ_JAMGSI010000001_1_1160 or NZ_JAMGSI010000001_1_1172 or NZ_JAMGSI010000001_1_479 or NZ_JAMGSI010000001_1_765 or NZ_JAMGSI010000001_1_766 or NZ_JAMGSI010000002_1_1042 or NZ_JAMGSI010000002_1_237 or NZ_JAMGSI010000002_1_414 or NZ_JAMGSI010000002_1_602 or NZ_JAMGSI010000002_1_712.
- H2O + Globoside => N-Acetyl-D-chondrosamine + Trihexosylceramide in the cytosol. Trihexosylceramide N-acetylhexosaminohydrolase (EC 3.2.1.52), encoded by NZ_JAMGSI010000001_1_1160 or NZ_JAMGSI010000001_1_1172 or NZ_JAMGSI010000001_1_479 or NZ_JAMGSI010000001_1_765 or NZ_JAMGSI010000001_1_766 or NZ_JAMGSI010000002_1_1042 or NZ_JAMGSI010000002_1_237 or NZ_JAMGSI010000002_1_414 or NZ_JAMGSI010000002_1_602 or NZ_JAMGSI010000002_1_712.
- H2O + GM2 => N-Acetyl-D-chondrosamine + GM3 in the cytosol. N-Acetyl-D-galactosaminyl-(N-acetylneuraminyl)-D-galactosyl-D- glucosylceramide N-acetylhexosaminohydrolase (EC 3.2.1.52), encoded by NZ_JAMGSI010000001_1_1160 or NZ_JAMGSI010000001_1_1172 or NZ_JAMGSI010000001_1_479 or NZ_JAMGSI010000001_1_765 or NZ_JAMGSI010000001_1_766 or NZ_JAMGSI010000002_1_1042 or NZ_JAMGSI010000002_1_237 or NZ_JAMGSI010000002_1_414 or NZ_JAMGSI010000002_1_602 or NZ_JAMGSI010000002_1_712.
- H2O + Chitobiose => 2 N-Acetyl-beta-D-glucosamine in the cytosol. chitobiose N-acetylglucosaminohydrolase (EC 3.2.1.52), encoded by NZ_JAMGSI010000001_1_1160 or NZ_JAMGSI010000001_1_1172 or NZ_JAMGSI010000001_1_479 or NZ_JAMGSI010000001_1_765 or NZ_JAMGSI010000001_1_766 or NZ_JAMGSI010000002_1_1042 or NZ_JAMGSI010000002_1_237 or NZ_JAMGSI010000002_1_414 or NZ_JAMGSI010000002_1_602 or NZ_JAMGSI010000002_1_712.
- H2O + GA2 => LacCer + N-Acetyl-beta-D-galactosamine in the cytosol. beta-D-Galactosyl-1,4-beta-D-glucosylceramide N-acetylhexosaminohydrolase (EC 3.2.1.52), encoded by NZ_JAMGSI010000001_1_1160 or NZ_JAMGSI010000001_1_1172 or NZ_JAMGSI010000001_1_479 or NZ_JAMGSI010000001_1_765 or NZ_JAMGSI010000001_1_766 or NZ_JAMGSI010000002_1_1042 or NZ_JAMGSI010000002_1_237 or NZ_JAMGSI010000002_1_414 or NZ_JAMGSI010000002_1_602 or NZ_JAMGSI010000002_1_712.
- H2O + Globoside => Trihexosylceramide + N-Acetyl-beta-D-galactosamine in the cytosol. Trihexosylceramide N-acetylhexosaminohydrolase (EC 3.2.1.52), encoded by NZ_JAMGSI010000001_1_1160 or NZ_JAMGSI010000001_1_1172 or NZ_JAMGSI010000001_1_479 or NZ_JAMGSI010000001_1_765 or NZ_JAMGSI010000001_1_766 or NZ_JAMGSI010000002_1_1042 or NZ_JAMGSI010000002_1_237 or NZ_JAMGSI010000002_1_414 or NZ_JAMGSI010000002_1_602 or NZ_JAMGSI010000002_1_712.
- H2O + GM2 => GM3 + N-Acetyl-beta-D-galactosamine in the cytosol. N-Acetyl-D-galactosaminyl-(N-acetylneuraminyl)-D-galactosyl-D- glucosylceramide N-acetylhexosaminohydrolase (EC 3.2.1.52), encoded by NZ_JAMGSI010000001_1_1160 or NZ_JAMGSI010000001_1_1172 or NZ_JAMGSI010000001_1_479 or NZ_JAMGSI010000001_1_765 or NZ_JAMGSI010000001_1_766 or NZ_JAMGSI010000002_1_1042 or NZ_JAMGSI010000002_1_237 or NZ_JAMGSI010000002_1_414 or NZ_JAMGSI010000002_1_602 or NZ_JAMGSI010000002_1_712.

Genes: NZ_JAMGSI010000001_1_1160, NZ_JAMGSI010000001_1_1172, NZ_JAMGSI010000001_1_479, NZ_JAMGSI010000001_1_765, NZ_JAMGSI010000001_1_766, NZ_JAMGSI010000002_1_1042, NZ_JAMGSI010000002_1_237, NZ_JAMGSI010000002_1_414, NZ_JAMGSI010000002_1_602, NZ_JAMGSI010000002_1_712